A KEGG organism pathway
Organism: Streptomyces qinzhouensis (Prokaryotes > Bacteria > Actinomycetota > Streptomyces) (part 6 of 9)
Projected from a reference pathway through KEGG orthologs, so not all of it need apply to this organism.

[Further reactions]
  (2R)-Ethylmalonyl-CoA <=> (2S)-Methylsuccinyl-CoA (R09292, EC 5.4.99.63). Catalysed by ethylmalonyl-CoA mutase: FQU76_28250.
  D-Erythrose 4-phosphate + Glycerone phosphate <=> Sedoheptulose 1,7-bisphosphate. Sedoheptulose 1,7-bisphosphate <=> Glycerone phosphate + D-Erythrose 4-phosphate (R01829, EC 4.1.2.13). Catalysed by fructose-bisphosphate aldolase, class II: FQU76_14290, fbaA.
  S-Adenosylmethioninamine <=> 5'-Methylthioadenosine. S-Adenosylmethioninamine + Putrescine <=> 5'-Methylthioadenosine + Spermidine (R01920, EC 2.5.1.16). Catalysed by spermidine synthase: FQU76_17705, FQU76_26810.
  5'-Methylthioadenosine <=> S-Methyl-5-thio-D-ribose 1-phosphate. 5'-Methylthioadenosine + Orthophosphate <=> Adenine + S-Methyl-5-thio-D-ribose 1-phosphate (R01402, EC 2.4.2.28). Catalysed by 5'-methylthioadenosine phosphorylase: FQU76_12745; purine-nucleoside/S-methyl-5'-thioadenosine phosphorylase / adenosine deaminase: pgeF.
  S-Methyl-5-thio-D-ribose 1-phosphate <=> S-Methyl-5-thio-D-ribulose 1-phosphate (R04420, EC 5.3.1.23). Catalysed by methylthioribose-1-phosphate isomerase: mtnA (FQU76_11315).
  Geranylgeranyl diphosphate <=> Prephytoene diphosphate. 2 Geranylgeranyl diphosphate <=> Diphosphate + Prephytoene diphosphate (R02065, EC 2.5.1.32). Catalysed by 15-cis-phytoene synthase: hpnD (FQU76_29295).
  Prephytoene diphosphate <=> 15-cis-Phytoene. Prephytoene diphosphate <=> Diphosphate + 15-cis-Phytoene (R04218, EC 2.5.1.32). Catalysed by 15-cis-phytoene synthase: hpnD.
  trans-Anhydromevalonate 5-phosphate <=> Isopentenyl phosphate. trans-Anhydromevalonate 5-phosphate <=> Isopentenyl phosphate + CO2 (R12895, EC 4.1.1.126). Catalysed by flavin prenyltransferase: FQU76_11595, FQU76_20060.
  Dolichyl phosphate D-mannose + [Protein]-L-serine <=> (Man)1 (Ser/Thr)1. Dolichyl phosphate D-mannose + [Protein]-L-serine <=> Dolichyl phosphate + G13027 (R07620, EC 2.4.1.109). Catalysed by dolichyl-phosphate-mannose-protein mannosyltransferase: FQU76_12430.
  CTP + D-Ribitol 5-phosphate <=> CDP-ribitol. CTP + D-Ribitol 5-phosphate <=> Diphosphate + CDP-ribitol (R02921, EC 2.7.7.40). Catalysed by ribitol-5-phosphate 2-dehydrogenase (NADP+) / D-ribitol-5-phosphate cytidylyltransferase: FQU76_09345.
  L-2-Aminoadipate <=> 2-Oxoadipate. L-2-Aminoadipate + 2-Oxoglutarate <=> 2-Oxoadipate + L-Glutamate (R01939, EC 2.6.1.39). Catalysed by 2-aminoadipate transaminase: FQU76_18570, FQU76_27445.
  D-Glycerate <=> 2-Phospho-D-glycerate. D-Glycerate + ATP <=> 2-Phospho-D-glycerate + ADP (R08572, EC 2.7.1.165). Catalysed by glycerate 2-kinase: FQU76_07325, FQU76_28210.
  N6-(L-1,3-Dicarboxypropyl)-L-lysine <=> L-Lysine. N6-(L-1,3-Dicarboxypropyl)-L-lysine + NAD+ + H2O <=> L-Lysine + 2-Oxoglutarate + NADH + H+ (R00715, EC 1.5.1.7). Catalysed by saccharopine dehydrogenase (NAD+, L-lysine forming): FQU76_11665.
  Pretetramid <=> 6-Methylpretetramide. S-Adenosyl-L-methionine + Pretetramid <=> S-Adenosyl-L-homocysteine + 6-Methylpretetramide (R09189, EC 2.1.1.-). Catalysed by C-methyltransferase: FQU76_27385.
  Malonyl-[acp] methyl ester <=> 3-Ketoglutaryl-[acp] methyl ester. Malonyl-[acp] methyl ester + Malonyl-[acyl-carrier protein] <=> 3-Ketoglutaryl-[acp] methyl ester + CO2 + Acyl-carrier protein (R10115, EC 2.3.1.179). Catalysed by 3-oxoacyl-[acyl-carrier-protein] synthase II: fabF, FQU76_11580.
  3-Ketoglutaryl-[acp] methyl ester <=> 3-Hydroxyglutaryl-[acp] methyl ester. 3-Ketoglutaryl-[acp] methyl ester + NADPH + H+ <=> 3-Hydroxyglutaryl-[acp] methyl ester + NADP+ (R10116, EC 1.1.1.100). Catalysed by 3-oxoacyl-[acyl-carrier protein] reductase: FQU76_00550, fabG, FQU76_03340, FQU76_03515, FQU76_04075, FQU76_05875, FQU76_11575, FQU76_22460, FQU76_25685, FQU76_26295, FQU76_26320, FQU76_32325, FQU76_33190.
  Glutaryl-[acp] methyl ester <=> 3-Ketopimeloyl-[acp] methyl ester. Glutaryl-[acp] methyl ester + Malonyl-[acyl-carrier protein] <=> 3-Ketopimeloyl-[acp] methyl ester + CO2 + Acyl-carrier protein (R10119, EC 2.3.1.179). Catalysed by 3-oxoacyl-[acyl-carrier-protein] synthase II: fabF, FQU76_11580.
  3-Ketopimeloyl-[acp] methyl ester <=> 3-Hydroxypimeloyl-[acp] methyl ester. 3-Ketopimeloyl-[acp] methyl ester + NADPH + H+ <=> 3-Hydroxypimeloyl-[acp] methyl ester + NADP+ (R10120, EC 1.1.1.100). Catalysed by 3-oxoacyl-[acyl-carrier protein] reductase: FQU76_00550, fabG, FQU76_03340, FQU76_03515, FQU76_04075, FQU76_05875, FQU76_11575, FQU76_22460, FQU76_25685, FQU76_26295, FQU76_26320, FQU76_32325, FQU76_33190.
  L-Prolyl-[pcp] <=> Pyrrole-2-carbonyl-[pcp]. L-Prolyl-[pcp] + 2 Electron-transferring flavoprotein <=> Pyrrole-2-carbonyl-[pcp] + 2 Reduced electron-transferring flavoprotein (R06747, EC 1.3.8.14). Catalysed by L-prolyl-PCP dehydrogenase: FQU76_00515, FQU76_33225.
  D-Ribulose 1-phosphate <=> Glycerone phosphate. D-Ribulose 1-phosphate <=> Glycerone phosphate + Glycolaldehyde (R12696, EC 4.1.2.17). Catalysed by L-fuculose-phosphate aldolase: FQU76_05945, FQU76_29960.
  Demethylmenaquinol <=> Menaquinol. Demethylmenaquinol + S-Adenosyl-L-methionine <=> Menaquinol + S-Adenosyl-L-homocysteine (R09736, EC 2.1.1.163). Catalysed by demethylmenaquinone methyltransferase / 2-methoxy-6-polyprenyl-1,4-benzoquinol methylase: FQU76_20125.
  4-Hydroxybenzoate + all-trans-Polyprenyl diphosphate <=> 4-Hydroxy-3-polyprenylbenzoate. all-trans-Polyprenyl diphosphate + 4-Hydroxybenzoate <=> 4-Hydroxy-3-polyprenylbenzoate + Diphosphate (R05000, EC 2.5.1.39). Catalysed by 4-hydroxybenzoate polyprenyltransferase: FQU76_20050.
  4-Hydroxy-3-polyprenylbenzoate <=> 2-Polyprenylphenol. 2-Polyprenylphenol + CO2 <=> 4-Hydroxy-3-polyprenylbenzoate (R04985, EC 4.1.1.98). Catalysed by 4-hydroxy-3-polyprenylbenzoate decarboxylase: FQU76_20045; flavin prenyltransferase: FQU76_11595, FQU76_20060.
  2-Methoxy-6-all-trans-polyprenyl-1,4-benzoquinol <=> 5-Methoxy-2-methyl-3-(all-trans-polyprenyl)benzene-1,4-diol. S-Adenosyl-L-methionine + 2-Methoxy-6-all-trans-polyprenyl-1,4-benzoquinol <=> S-Adenosyl-L-homocysteine + 5-Methoxy-2-methyl-3-(all-trans-polyprenyl)benzene-1,4-diol (R09737, EC 2.1.1.201). Catalysed by demethylmenaquinone methyltransferase / 2-methoxy-6-polyprenyl-1,4-benzoquinol methylase: FQU76_20125.
  UDP-glucose <=> UDP-glucuronate. UDP-glucose + H2O + 2 NAD+ <=> UDP-glucuronate + 2 NADH + 2 H+ (R00286, EC 1.1.1.22). Catalysed by UDPglucose 6-dehydrogenase: FQU76_11515, FQU76_28890.
  D-Xylulose <=> D-Xylulose 5-phosphate. ATP + D-Xylulose <=> ADP + D-Xylulose 5-phosphate (R01639, EC 2.7.1.17). Catalysed by xylulokinase: FQU76_08905, xylB (FQU76_28990).
  trans-Cinnamate <=> cis-3-(3-Carboxyethenyl)-3,5-cyclohexadiene-1,2-diol. trans-Cinnamate + Oxygen + NADH + H+ <=> cis-3-(3-Carboxyethenyl)-3,5-cyclohexadiene-1,2-diol + NAD+ (R06783, EC 1.14.12.19). Catalysed by 3-phenylpropionate/trans-cinnamate dioxygenase ferredoxin reductase component: FQU76_07130, FQU76_08930; 3-phenylpropionate/trans-cinnamate dioxygenase ferredoxin component: FQU76_06235.
  Oxaloacetate <=> L-Aspartate. L-Aspartate + 2-Oxoglutarate <=> Oxaloacetate + L-Glutamate (R00355, EC 2.6.1.1). Catalysed by aspartate aminotransferase: FQU76_00410, FQU76_20505, FQU76_33330.
  Pyruvate <=> L-Alanine. L-Alanine + 2-Oxoglutarate <=> Pyruvate + L-Glutamate (R00258, EC 2.6.1.2). Catalysed by alanine-synthesizing transaminase: FQU76_21960.
  5,10-Methylenetetrahydromethanopterin <=> 5-Methyl-5,6,7,8-tetrahydromethanopterin. 5,10-Methylenetetrahydromethanopterin + Reduced coenzyme F420 <=> 5-Methyl-5,6,7,8-tetrahydromethanopterin + Coenzyme F420 (R04464, EC 1.5.98.2). Catalysed by 5,10-methylenetetrahydromethanopterin reductase: FQU76_28675.
  Anthraniloyl-CoA <=> 2-Methylquinolin-4-ol. Anthraniloyl-CoA + 2 Malonyl-CoA <=> 2-Methylquinolin-4-ol + 3 CO2 + 3 CoA (R12049, EC 2.3.1.-). Catalysed by acyl carrier protein: FQU76_08745, FQU76_11650, FQU76_30255, FQU76_32115.
  Indoleglycerol phosphate <=> Indole. Indoleglycerol phosphate <=> Indole + D-Glyceraldehyde 3-phosphate (R02340, EC 4.2.1.20). Catalysed by tryptophan synthase alpha chain: trpA, FQU76_06795; tryptophan synthase beta chain: trpB.
  Acetate <=> Acetyl-CoA. ATP + Acetate + CoA <=> AMP + Diphosphate + Acetyl-CoA (R00235, EC 6.2.1.1). Catalysed by acetyl-CoA synthetase: acs (FQU76_18310), FQU76_27765.
  5,10-Methylenetetrahydrofolate <=> 5-Methyltetrahydrofolate. 5-Methyltetrahydrofolate + NAD+ <=> 5,10-Methylenetetrahydrofolate + NADH + H+ (R07168, EC 1.5.1.54). Catalysed by methylenetetrahydrofolate reductase (NADH): metF (FQU76_07115).
  2-Oxo-3-hydroxy-4-phosphobutanoate <=> O-Phospho-4-hydroxy-L-threonine. O-Phospho-4-hydroxy-L-threonine + 2-Oxoglutarate <=> 2-Oxo-3-hydroxy-4-phosphobutanoate + L-Glutamate (R05085, EC 2.6.1.52). Catalysed by phosphoserine aminotransferase: serC.
  Pyridoxine phosphate <=> Pyridoxal phosphate. Pyridoxine phosphate + Oxygen <=> Hydrogen peroxide + Pyridoxal phosphate (R00278, EC 1.4.3.5). Catalysed by pyridoxamine 5'-phosphate oxidase: FQU76_13385, pdxH (FQU76_13715).
  L-4-Hydroxyphenylglycine + L-Arginine + L-Serine <=> Nocardicin G. 5 ATP + 3 L-4-Hydroxyphenylglycine + L-Arginine + L-Serine + H2O <=> 5 AMP + 5 Diphosphate + Nocardicin G + L-4-Hydroxyphenylglycyl-L-arginine (R10880). Catalysed by MbtH protein: FQU76_02695, FQU76_30275, FQU76_32870.
  Thiamin monophosphate <=> Thiamine. Thiamin monophosphate + H2O <=> Thiamine + Orthophosphate (R02135, EC 3.1.3.100). Catalysed by ribosome biogenesis GTPase / thiamine phosphate phosphatase: rsgA (FQU76_23170), rsgA (FQU76_27450).
  L-Tryptophan <=> Tryptamine. L-Tryptophan <=> Tryptamine + CO2 (R00685, EC 4.1.1.105, 4.1.1.28). Catalysed by aromatic-L-amino-acid/L-tryptophan decarboxylase: FQU76_27325.
  2-trans,6-trans-Farnesal <=> Farnesoic acid. 2-trans,6-trans-Farnesal + NAD+ + H2O <=> Farnesoic acid + NADH + H+ (R08146, EC 1.2.1.3). Catalysed by aldehyde dehydrogenase (NAD+): FQU76_02815, FQU76_08370, FQU76_19255, FQU76_21595, FQU76_30950.
  L-Histidine <=> Urocanate. L-Histidine <=> Urocanate + Ammonia (R01168, EC 4.3.1.3). Catalysed by histidine ammonia-lyase: hutH (FQU76_21735).
  4-Imidazolone-5-propanoate <=> N-Formimino-L-glutamate. 4-Imidazolone-5-propanoate + H2O <=> N-Formimino-L-glutamate (R02288, EC 3.5.2.7). Catalysed by imidazolonepropionase: FQU76_11965.
  (S)-Malate <=> Glyoxylate. (S)-Malate + CoA <=> Acetyl-CoA + H2O + Glyoxylate (R00472, EC 2.3.3.9). Catalysed by malate synthase: FQU76_27920.
  Maleic acid <=> Fumarate (R01087, EC 5.2.1.1). Catalysed by maleate isomerase: FQU76_01675.
  L-Threonine <=> 2-Oxobutanoate. L-Threonine <=> 2-Oxobutanoate + Ammonia (R00996, EC 4.3.1.19). Catalysed by threonine dehydratase: FQU76_21475, FQU76_21825.
  (Gal)1 (GlcNAc)2 (S)1 <=> (Gal)1 (GlcNAc)1 (S)1. G13074 + H2O <=> G01391 + N-Acetyl-D-glucosamine (R07809, EC 3.2.1.52). Catalysed by hexosaminidase: FQU76_10325, FQU76_11060, FQU76_21420.
  (Gal)1 (GlcNAc)2 (S)2 <=> (Gal)1 (GlcNAc)1 (S)1. G13073 + H2O <=> G01391 + N-Acetyl-D-glucosamine 6-sulfate (R07810, EC 3.2.1.52). Catalysed by hexosaminidase: FQU76_10325, FQU76_11060, FQU76_21420.
  L-Cystathionine <=> L-Cysteine. L-Cystathionine + H2O <=> L-Cysteine + Ammonia + 2-Oxobutanoate (R01001, EC 4.4.1.1). Catalysed by cystathionine gamma-lyase: FQU76_16250.
  7,8-Dihydroneopterin 3'-triphosphate <=> 6-Pyruvoyltetrahydropterin. 7,8-Dihydroneopterin 3'-triphosphate <=> 6-Pyruvoyltetrahydropterin + Triphosphate (R04286, EC 4.2.3.12). Catalysed by 6-pyruvoyltetrahydropterin/6-carboxytetrahydropterin synthase: FQU76_01225.
  L-Tyrosine <=> Tyramine. L-Tyrosine <=> Tyramine + CO2 (R00736, EC 4.1.1.28). Catalysed by aromatic-L-amino-acid/L-tryptophan decarboxylase: FQU76_27325.
  Very-long-chain acyl-CoA <=> Very-long-chain alpha-carboxyacyl-CoA. ATP + Very-long-chain acyl-CoA + HCO3- <=> ADP + Orthophosphate + Very-long-chain alpha-carboxyacyl-CoA (R13256, EC 6.4.1.-). Catalysed by acetyl-CoA/propionyl-CoA/long-chain acyl-CoA carboxylase, biotin carboxylase, biotin carboxyl carrier protein: FQU76_21695; propionyl-CoA/long-chain acyl-CoA carboxylase carboxyl transferase subunit: FQU76_21710; acyl-CoA carboxylase epsilon subunit: FQU76_21705.
  (2R)-3-Sulfolactate <=> 3-Sulfopyruvate. (2R)-3-Sulfolactate + NAD+ <=> 3-Sulfopyruvate + NADH + H+ (R07136, EC 1.1.1.37). Catalysed by malate dehydrogenase: FQU76_21265.
  3-Oxopropanoate <=> Acetyl-CoA. 3-Oxopropanoate + CoA + NAD+ <=> Acetyl-CoA + CO2 + NADH + H+ (R00705, EC 1.2.1.18, 1.2.1.27). Catalysed by malonate-semialdehyde dehydrogenase (acetylating) / methylmalonate-semialdehyde dehydrogenase: FQU76_10105.
  3-Oxopropanoate <=> Acetyl-CoA. 3-Oxopropanoate + CoA + NADP+ <=> Acetyl-CoA + CO2 + NADPH + H+ (R00706, EC 1.2.1.18). Catalysed by malonate-semialdehyde dehydrogenase (acetylating) / methylmalonate-semialdehyde dehydrogenase: FQU76_10105.
  Nitrate <=> Nitrite. Nitrite + Acceptor + H2O <=> Nitrate + Reduced acceptor (R00798, EC 1.7.99.-). Catalysed by assimilatory nitrate reductase catalytic subunit: FQU76_12780.
  (GalNAc)2 (GlcA)1 (S)1 <=> DWA-2. G13043 + H2O <=> DWA-2 + N-Acetylgalactosamine (R07824, EC 3.2.1.35). Catalysed by hyaluronoglucosaminidase: FQU76_09705.
  Uracil <=> (Z)-3-Ureidoacrylate peracid. Uracil + Reduced FMN + Oxygen <=> (Z)-3-Ureidoacrylate peracid + FMN (R09936, EC 1.14.99.46). Catalysed by pyrimidine oxygenase: rutA (FQU76_31570).
  L-Serine <=> Pyruvate. L-Serine <=> Pyruvate + Ammonia (R00220, EC 4.3.1.17, 4.3.1.19). Catalysed by L-serine dehydratase: FQU76_24385; threonine dehydratase: FQU76_21475, FQU76_21825.
  3-Aminopropanal <=> beta-Alanine. 3-Aminopropanal + NAD+ + H2O <=> beta-Alanine + NADH + H+ (R00904, EC 1.2.1.3). Catalysed by aldehyde dehydrogenase (NAD+): FQU76_02815, FQU76_08370, FQU76_19255, FQU76_21595, FQU76_30950.
  L-Aspartate <=> (2S)-2-Nitrobutanedioate. L-Aspartate + 3 NADPH + 3 H+ + 3 Oxygen <=> (2S)-2-Nitrobutanedioate + 3 NADP+ + 4 H2O (R12907, EC 1.14.13.248). Catalysed by L-aspartate N-monooxygenase (nitrosuccinate-forming): FQU76_00325, FQU76_11655.
  (2S)-2-Nitrobutanedioate <=> Nitrite. (2S)-2-Nitrobutanedioate <=> Fumarate + Nitrite (R12947, EC 4.3.99.5). Catalysed by nitrosuccinate lyase: pcaB (FQU76_00320), pcaB (FQU76_33420).
  8-Amino-7-(carboxyamino)nonanoate <=> Dethiobiotin. 8-Amino-7-(carboxyamino)nonanoate + ATP <=> Dethiobiotin + ADP + Orthophosphate (R12934, EC 6.3.3.3). Catalysed by dethiobiotin synthetase: bioD.
  dTDP-glucose <=> dTDP-4-oxo-6-deoxy-D-glucose. dTDP-glucose <=> dTDP-4-oxo-6-deoxy-D-glucose + H2O (R06513, EC 4.2.1.46). Catalysed by dTDP-glucose 4,6-dehydratase: rfbB (FQU76_07805).
  D-Glucose 1-phosphate <=> CDP-glucose. CTP + D-Glucose 1-phosphate <=> Diphosphate + CDP-glucose (R00956, EC 2.7.7.33). Catalysed by glucose-1-phosphate cytidylyltransferase: FQU76_01485.
  UDP-N-acetyl-alpha-D-glucosamine <=> UDP-N-acetyl-2-amino-2-deoxy-D-glucuronate. UDP-N-acetyl-alpha-D-glucosamine + 2 NAD+ + H2O <=> UDP-N-acetyl-2-amino-2-deoxy-D-glucuronate + 2 NADH + 2 H+ (R00421, EC 1.1.1.136). Catalysed by UDP-N-acetyl-D-glucosamine dehydrogenase: FQU76_21070.
  UDP-2-acetamido-3-amino-2,3-dideoxy-alpha-D-glucuronate <=> UDP-2,3-diacetamido-2,3-dideoxy-alpha-D-glucuronate. Acetyl-CoA + UDP-2-acetamido-3-amino-2,3-dideoxy-alpha-D-glucuronate <=> CoA + UDP-2,3-diacetamido-2,3-dideoxy-alpha-D-glucuronate (R10100, EC 2.3.1.201). Catalysed by UDP-2-acetamido-3-amino-2,3-dideoxy-glucuronate N-acetyltransferase: FQU76_09370.
  Decaprenol phosphate + UDP-N-acetyl-D-glucosamine <=> GlcNAc-pyrophosphoryldecaprenol. UDP-N-acetyl-D-glucosamine + Decaprenol phosphate <=> UMP + GlcNAc-pyrophosphoryldecaprenol (R12075, EC 2.7.8.35). Catalysed by UDP-GlcNAc:undecaprenyl-phosphate/decaprenyl-phosphate GlcNAc-1-phosphate transferase: FQU76_23795.
  1D-myo-Inositol 3-phosphate <=> myo-Inositol. 1D-myo-Inositol 3-phosphate + H2O <=> myo-Inositol + Orthophosphate (R01187, EC 3.1.3.25). Catalysed by myo-inositol-1(or 4)-monophosphatase: FQU76_26655.
  N4-Acetylaminobutanal <=> 4-Acetamidobutanoate. N4-Acetylaminobutanal + NAD+ + H2O <=> 4-Acetamidobutanoate + NADH + H+ (R05050, EC 1.2.1.3). Catalysed by aldehyde dehydrogenase (NAD+): FQU76_02815, FQU76_08370, FQU76_19255, FQU76_21595, FQU76_30950.
  5-Hydroxy-L-tryptophan <=> Serotonin. 5-Hydroxy-L-tryptophan <=> Serotonin + CO2 (R02701, EC 4.1.1.28). Catalysed by aromatic-L-amino-acid/L-tryptophan decarboxylase: FQU76_27325.
  L-Arginine <=> Guanidinoacetate. L-Arginine + Glycine <=> L-Ornithine + Guanidinoacetate (R00565, EC 2.1.4.1). Catalysed by glycine amidinotransferase: FQU76_06035.
  1-Acyl-sn-glycerol 3-phosphate <=> Phosphatidate. Phosphatidate + CoA <=> 1-Acyl-sn-glycerol 3-phosphate + Acyl-CoA (R02241, EC 2.3.1.51). Catalysed by 1-acyl-sn-glycerol-3-phosphate acyltransferase: FQU76_03190, FQU76_04615, FQU76_05485, FQU76_07210.
  1,2-Diacyl-sn-glycerol <=> Triacylglycerol. Triacylglycerol + CoA <=> 1,2-Diacyl-sn-glycerol + Acyl-CoA (R02251, EC 2.3.1.20). Catalysed by wax synthase / diacylglycerol O-acyltransferase: FQU76_31225.
  2-Hydroxy-5-methyl-1-naphthoate <=> 2,7-Dihydroxy-5-methyl-1-naphthoate. 2-Hydroxy-5-methyl-1-naphthoate + 2 Reduced ferredoxin + 2 H+ + Oxygen <=> 2,7-Dihydroxy-5-methyl-1-naphthoate + 2 Oxidized ferredoxin + H2O (R10796, EC 1.14.15.31). Catalysed by 2-hydroxy-5-methyl-1-naphthoate 7-hydroxylase: FQU76_13310, FQU76_22270, FQU76_26530, FQU76_32330.
  dTDP-4-dehydro-beta-L-rhamnose <=> dTDP-L-rhamnose. dTDP-L-rhamnose + NADP+ <=> dTDP-4-dehydro-beta-L-rhamnose + NADPH + H+ (R02777, EC 1.1.1.133). Catalysed by dTDP-4-dehydrorhamnose reductase: FQU76_28900.
  2,5-Dioxopentanoate <=> 2-Oxoglutarate. 2,5-Dioxopentanoate + NADP+ + H2O <=> 2-Oxoglutarate + NADPH + H+ (R00264, EC 1.2.1.3). Catalysed by aldehyde dehydrogenase (NAD+): FQU76_02815, FQU76_08370, FQU76_19255, FQU76_21595, FQU76_30950.
  L-Lysine <=> N6-Hydroxy-L-lysine. L-Lysine + Oxygen + NADPH + H+ <=> N6-Hydroxy-L-lysine + NADP+ + H2O (R00448, EC 1.14.13.59). Catalysed by lysine N6-hydroxylase: FQU76_11675.
  Prephenate <=> 3-(4-Hydroxyphenyl)pyruvate. Prephenate + NAD+ <=> 3-(4-Hydroxyphenyl)pyruvate + CO2 + NADH + H+ (R01728, EC 1.3.1.12). Catalysed by prephenate dehydrogenase: FQU76_05495.
  Fe-coproporphyrin III <=> Heme. Fe-coproporphyrin III + 2 S-Adenosyl-L-methionine <=> Heme + 2 CO2 + 2 5'-Deoxyadenosine + 2 L-Methionine (R12002, EC 1.3.98.6). Catalysed by AdoMet-dependent heme synthase: blsE (FQU76_03535).
  L-Arogenate <=> L-Phenylalanine. L-Arogenate <=> L-Phenylalanine + H2O + CO2 (R00691, EC 4.2.1.51). Catalysed by prephenate dehydratase: pheA.
  L-Glutamate 5-semialdehyde <=> L-Glutamate. L-Glutamate 5-semialdehyde + NADP+ + H2O <=> L-Glutamate + NADPH + H+ (R13148, EC 1.2.1.88). Catalysed by 1-pyrroline-5-carboxylate dehydrogenase: pruA (FQU76_24605).
  Betaine aldehyde <=> Betaine. Betaine aldehyde + NAD+ + H2O <=> Betaine + NADH + 2 H+ (R02565, EC 1.2.1.8). Catalysed by betaine-aldehyde dehydrogenase: FQU76_25185, FQU76_25225.
  Betaine aldehyde <=> Betaine. Betaine aldehyde + NADP+ + H2O <=> Betaine + NADPH + 2 H+ (R02566, EC 1.2.1.8). Catalysed by betaine-aldehyde dehydrogenase: FQU76_25185, FQU76_25225.
  Starch <=> D-Glucose 1-phosphate. Starch + Orthophosphate <=> Amylose + D-Glucose 1-phosphate (R02111, EC 2.4.1.1). Catalysed by glycogen phosphorylase: FQU76_24225.
  Hexadecanoic acid <=> Palmitoyl-CoA. ATP + Hexadecanoic acid + CoA <=> AMP + Palmitoyl-CoA + Diphosphate (R01280, EC 6.2.1.3). Catalysed by long-chain-fatty-acid---CoA ligase: FQU76_00930, FQU76_07255, FQU76_09195, FQU76_11565, FQU76_11690, FQU76_28680, FQU76_30955.
  Ubiquinone + NADH + H+ => Ubiquinol + NAD+. Ubiquinone + NADH + H+ + 4 H+ <=> Ubiquinol + NAD+ + 4 H+ (R11945, EC 7.1.1.2). Catalysed by NADH-quinone oxidoreductase subunit A: FQU76_20175, FQU76_20360; NADH-quinone oxidoreductase subunit B: FQU76_20180, FQU76_20365; NADH-quinone oxidoreductase subunit C: FQU76_20185, FQU76_20370; NADH-quinone oxidoreductase subunit D: FQU76_19485, FQU76_20190; NADH-quinone oxidoreductase subunit E: nuoE (FQU76_20195); NADH-quinone oxidoreductase subunit F: nuoF (FQU76_20200); NADH-quinone oxidoreductase subunit G: FQU76_20205; NADH-quinone oxidoreductase subunit H: nuoH (FQU76_20210), FQU76_20375; NADH-quinone oxidoreductase subunit I: nuoI (FQU76_20215), FQU76_20380; NADH-quinone oxidoreductase subunit J: FQU76_20220, FQU76_20385; NADH-quinone oxidoreductase subunit K: nuoK (FQU76_20225), nuoK (FQU76_20390); NADH-quinone oxidoreductase subunit L: nuoL (FQU76_20230), FQU76_20395; NADH-quinone oxidoreductase subunit M: FQU76_20235, FQU76_20400; NADH-quinone oxidoreductase subunit N: nuoN (FQU76_20240), FQU76_20405.
  D-Ribose 5-phosphate <=> 5-Phospho-alpha-D-ribose 1-diphosphate. ATP + D-Ribose 5-phosphate <=> AMP + 5-Phospho-alpha-D-ribose 1-diphosphate (R01049, EC 2.7.6.1). Catalysed by ribose-phosphate pyrophosphokinase: FQU76_12295.
  D-Ribose 5-phosphate + D-Glyceraldehyde 3-phosphate + L-Glutamine <=> Pyridoxal phosphate. D-Ribose 5-phosphate + D-Glyceraldehyde 3-phosphate + L-Glutamine <=> Pyridoxal phosphate + L-Glutamate + 3 H2O + Orthophosphate (R10089, EC 4.3.3.6). Catalysed by pyridoxal 5'-phosphate synthase pdxS subunit: pdxS (FQU76_04375); pyridoxal 5'-phosphate synthase pdxT subunit: pdxT (FQU76_04370).
  2-Oxoadipate <=> Glutaryl-CoA. 2-Oxoadipate + CoA + NAD+ <=> Glutaryl-CoA + CO2 + NADH + H+ (R01933, EC 1.2.1.-). Catalysed by dihydrolipoyl dehydrogenase: lpdA.
  Malonyl-[acyl-carrier protein] + Hexadecanoyl-[acp] <=> 3-Oxostearoyl-[acp]. Hexadecanoyl-[acp] + Malonyl-[acyl-carrier protein] <=> 3-Oxostearoyl-[acp] + Acyl-carrier protein + CO2 (R07762, EC 2.3.1.179). Catalysed by 3-oxoacyl-[acyl-carrier-protein] synthase II: fabF, FQU76_11580.
  3-Oxostearoyl-[acp] <=> (3R)-3-Hydroxyoctadecanoyl-[acyl-carrier protein]. 3-Oxostearoyl-[acp] + NADPH + H+ <=> (3R)-3-Hydroxyoctadecanoyl-[acyl-carrier protein] + NADP+ (R07763, EC 1.1.1.100). Catalysed by 3-oxoacyl-[acyl-carrier protein] reductase: FQU76_00550, fabG, FQU76_03340, FQU76_03515, FQU76_04075, FQU76_05875, FQU76_11575, FQU76_22460, FQU76_25685, FQU76_26295, FQU76_26320, FQU76_32325, FQU76_33190.
  Octanoic acid <=> [Lipoyl-carrier protein E2]-N6-octanoyl-L-lysine. ATP + Octanoic acid + Lipoyl-carrier protein E2 <=> [Lipoyl-carrier protein E2]-N6-octanoyl-L-lysine + AMP + Diphosphate (R12429, EC 6.3.1.20). Catalysed by lipoate---protein ligase: FQU76_28160.
  Retinol <=> Retinal. Retinol + NAD+ <=> Retinal + NADH + H+ (R02124, EC 1.1.1.1). Catalysed by S-(hydroxymethyl)glutathione dehydrogenase / alcohol dehydrogenase: FQU76_08290, FQU76_30945.
  CoA <=> Acyl-carrier protein. CoA + Apo-[acyl-carrier protein] <=> Adenosine 3',5'-bisphosphate + Acyl-carrier protein (R01625, EC 2.7.8.7, 2.7.8.-). Catalysed by holo-[acyl-carrier protein] synthase: FQU76_20920; 4'-phosphopantetheinyl transferase: FQU76_00455, FQU76_02730, FQU76_11625, FQU76_18045, FQU76_32910, FQU76_33285.
  Acyl-carrier protein <=> Pantetheine 4'-phosphate. Acyl-carrier protein + H2O <=> Pantetheine 4'-phosphate + Apo-[acyl-carrier protein] (R01623, EC 3.1.4.14). Catalysed by [acyl-carrier-protein] phosphodiesterase: FQU76_26255.
  Hexadecanoyl-[acp] <=> Hexadecenoyl-[acyl-carrier protein]. Hexadecanoyl-[acp] + 2 Reduced ferredoxin + Oxygen + 2 H+ <=> Hexadecenoyl-[acyl-carrier protein] + 2 Oxidized ferredoxin + 2 H2O (R08161, EC 1.14.19.2). Catalysed by acyl-[acyl-carrier protein] desaturase: FQU76_29120.
  Acetoacetyl-CoA <=> Acetoacetate. Succinyl-CoA + Acetoacetate <=> Succinate + Acetoacetyl-CoA (R00410, EC 2.8.3.5). Catalysed by 3-oxoacid CoA-transferase subunit A: FQU76_02790; 3-oxoacid CoA-transferase subunit B: FQU76_02795.
  Acetoacetyl-CoA <=> Acetoacetate. ATP + Acetoacetate + CoA <=> AMP + Diphosphate + Acetoacetyl-CoA (R01357, EC 6.2.1.16). Catalysed by acetoacetyl-CoA synthetase: FQU76_03785.
  Acetoacetyl-CoA <=> (S)-3-Hydroxybutanoyl-CoA. (S)-3-Hydroxybutanoyl-CoA + NADP+ <=> Acetoacetyl-CoA + NADPH + H+ (R01976, EC 1.1.1.157). Catalysed by 3-hydroxybutyryl-CoA dehydrogenase: FQU76_04720, FQU76_23880, FQU76_28490, FQU76_30835.
  (S)-3-Hydroxybutanoyl-CoA <=> (R)-3-Hydroxybutanoyl-CoA (R03276, EC 5.1.2.3). Catalysed by 3-hydroxyacyl-CoA dehydrogenase / enoyl-CoA hydratase / 3-hydroxybutyryl-CoA epimerase: FQU76_29155.
  Butanoyl-CoA <=> Crotonoyl-CoA. Butanoyl-CoA + NADP+ <=> Crotonoyl-CoA + NADPH + H+ (R09738, EC 1.3.1.86). Catalysed by crotonyl-CoA reductase: ccrA (FQU76_28255), ccrA (FQU76_32240).
  3-Oxopropanoate <=> beta-Alanine. beta-Alanine + 2-Oxoglutarate <=> 3-Oxopropanoate + L-Glutamate (R00908, EC 2.6.1.19, 2.6.1.55). Catalysed by 4-aminobutyrate aminotransferase: FQU76_28085; 4-aminobutyrate aminotransferase / (S)-3-amino-2-methylpropionate transaminase / 5-aminovalerate transaminase: gabT; taurine---2-oxoglutarate transaminase: FQU76_17850.
  Propanoyl-CoA <=> Propanoyl phosphate. Propanoyl-CoA + Orthophosphate <=> Propanoyl phosphate + CoA (R00921, EC 2.3.1.8). Catalysed by phosphate acetyltransferase: FQU76_24050.
  Methylmalonate <=> (R)-Methylmalonyl-CoA. Methylmalonate + CoA + ATP <=> (R)-Methylmalonyl-CoA + AMP + Diphosphate (R03383, EC 6.2.1.-). Catalysed by malonyl-CoA/methylmalonyl-CoA synthetase: FQU76_08840.
  Propanoyl-CoA <=> 2-Methylacetoacetyl-CoA. Propanoyl-CoA + Acetyl-CoA <=> CoA + 2-Methylacetoacetyl-CoA (R00927, EC 2.3.1.16). Catalysed by acetyl-CoA acyltransferase: FQU76_06695, FQU76_08310, FQU76_08420, FQU76_26285, FQU76_26300, FQU76_26975.
  Propanoyl-CoA <=> Enzyme N6-(S-propyldihydrolipoyl)lysine. Propanoyl-CoA + Enzyme N6-(dihydrolipoyl)lysine <=> CoA + Enzyme N6-(S-propyldihydrolipoyl)lysine (R10998, EC 2.3.1.168). Catalysed by 2-oxoisovalerate dehydrogenase E2 component (dihydrolipoyl transacylase): FQU76_16720, FQU76_16845.
  L-Glutamate <=> L-Glutamine. L-Glutamine + H2O <=> L-Glutamate + Ammonia (R00256, EC 3.5.1.2, 6.3.5.5). Catalysed by carbamoyl-phosphate synthase large subunit: carB, FQU76_07800; carbamoyl-phosphate synthase small subunit: carA; phosphoribosylformylglycinamidine synthase subunit PurQ / glutaminase: purQ.
  L-Glutamate <=> D-Glutamate (R00260, EC 5.1.1.3). Catalysed by glutamate racemase: FQU76_01915.
  2-Oxoglutarate <=> L-Glutamate. 2 L-Glutamate + NADP+ <=> L-Glutamine + 2-Oxoglutarate + NADPH + H+ (R00114, EC 1.4.1.13). Catalysed by glutamate synthase (NADPH) large chain: gltB; glutamate synthase (NADPH) small chain: FQU76_06735.
  L-Glutamate <=> (S)-1-Pyrroline-5-carboxylate. (S)-1-Pyrroline-5-carboxylate + NAD+ + 2 H2O <=> L-Glutamate + NADH + H+ (R00707, EC 1.2.1.88). Catalysed by 1-pyrroline-5-carboxylate dehydrogenase: pruA.
  2-Oxoglutarate <=> L-Glutamate. L-Glutamate + NAD+ + H2O <=> 2-Oxoglutarate + Ammonia + NADH + H+ (R00243, EC 1.4.1.2, 1.4.1.3). Catalysed by glutamate dehydrogenase (NAD(P)+): FQU76_29420; glutamate dehydrogenase: FQU76_11240.
  Glycine + 2-Oxoglutarate <=> Glyoxylate + L-Glutamate. Glycine + H2O + Oxygen <=> Glyoxylate + Ammonia + Hydrogen peroxide (R00366, EC 1.4.3.3). Catalysed by D-amino-acid oxidase: FQU76_09845.
  Glyoxylate <=> 2-Hydroxy-3-oxopropanoate. 2 Glyoxylate <=> 2-Hydroxy-3-oxopropanoate + CO2 (R00013, EC 4.1.1.47). Catalysed by tartronate-semialdehyde synthase: gcl (FQU76_27785).
  (4R)-4-Hydroxy-2-oxoglutarate <=> L-erythro-4-Hydroxyglutamate. L-erythro-4-Hydroxyglutamate + 2-Oxoglutarate <=> (4R)-4-Hydroxy-2-oxoglutarate + L-Glutamate (R05052, EC 2.6.1.1). Catalysed by aspartate aminotransferase: FQU76_00410, FQU76_20505, FQU76_33330.
  L-erythro-4-Hydroxyglutamate <=> L-1-Pyrroline-3-hydroxy-5-carboxylate. L-1-Pyrroline-3-hydroxy-5-carboxylate + NAD+ + 2 H2O <=> L-erythro-4-Hydroxyglutamate + NADH + H+ (R04444, EC 1.2.1.88). Catalysed by 1-pyrroline-5-carboxylate dehydrogenase: pruA.
  L-erythro-4-Hydroxyglutamate <=> L-1-Pyrroline-3-hydroxy-5-carboxylate. L-1-Pyrroline-3-hydroxy-5-carboxylate + NADP+ + 2 H2O <=> L-erythro-4-Hydroxyglutamate + NADPH + H+ (R04445, EC 1.2.1.88). Catalysed by 1-pyrroline-5-carboxylate dehydrogenase: pruA.
  L-erythro-4-Hydroxyglutamate <=> L-4-Hydroxyglutamate semialdehyde. L-erythro-4-Hydroxyglutamate + NADH + H+ <=> L-4-Hydroxyglutamate semialdehyde + NAD+ + H2O (R05051, EC 1.2.1.88). Catalysed by 1-pyrroline-5-carboxylate dehydrogenase: pruA.

Name of this pathway: Metabolic pathways - Streptomyces qinzhouensis
KEGG pathway sqz01100
